Metabolic pathways - Nematolebias whitei (Rio pearlfish) (part 4 of 14)
KEGG pathway nwh01100
Organism: Nematolebias whitei (Rio pearlfish) (Eukaryotes > Animals > Fishes > other Teleostei)
Projected from a reference pathway through KEGG orthologs, so not all of it need apply to this organism.

Tyrosine degradation, tyrosine => homogentisate (module M00044, complete in this genome):
2. 3-(4-Hydroxyphenyl)pyruvate <=> Homogentisate. 3-(4-Hydroxyphenyl)pyruvate + Oxygen <=> Homogentisate + CO2 (R02521, EC 1.13.11.27). Catalysed by 4-hydroxyphenylpyruvate dioxygenase: hpdb (119414036), 119420213.
3. Homogentisate <=> 4-Maleylacetoacetate. Homogentisate + Oxygen <=> 4-Maleylacetoacetate (R02519, EC 1.13.11.5). Catalysed by homogentisate 1,2-dioxygenase: hgd (119426593).
4. 4-Maleylacetoacetate <=> 4-Fumarylacetoacetate (R03181, EC 5.2.1.2). Catalysed by maleylacetoacetate isomerase: gstz1 (119427912).
5. 4-Fumarylacetoacetate <=> Acetoacetate + Fumarate. Acetoacetate + Fumarate <=> 4-Fumarylacetoacetate + H2O (R01364, EC 3.7.1.2). Catalysed by fumarylacetoacetase: fah (119429794).

Tetrahydrobiopterin biosynthesis, GTP => BH4 (module M00842, complete in this genome):
1. GTP <=> Formamidopyrimidine nucleoside triphosphate. GTP + H2O <=> Formamidopyrimidine nucleoside triphosphate (R00428, EC 3.5.4.16). Catalysed by GTP cyclohydrolase IA: gch2 (119423731), gch1 (119430263).
2. Formamidopyrimidine nucleoside triphosphate <=> 2,5-Diaminopyrimidine nucleoside triphosphate. Formamidopyrimidine nucleoside triphosphate + H2O <=> 2,5-Diaminopyrimidine nucleoside triphosphate + Formate (R05046, EC 3.5.4.16). Catalysed by GTP cyclohydrolase IA: gch2, gch1.
3. 2,5-Diaminopyrimidine nucleoside triphosphate <=> 2,5-Diamino-6-(5'-triphosphoryl-3',4'-trihydroxy-2'-oxopentyl)-amino-4-oxopyrimidine (R05048, EC 3.5.4.16). Catalysed by GTP cyclohydrolase IA: gch2, gch1.
4. 2,5-Diamino-6-(5'-triphosphoryl-3',4'-trihydroxy-2'-oxopentyl)-amino-4-oxopyrimidine <=> 7,8-Dihydroneopterin 3'-triphosphate. 7,8-Dihydroneopterin 3'-triphosphate + H2O <=> 2,5-Diamino-6-(5'-triphosphoryl-3',4'-trihydroxy-2'-oxopentyl)-amino-4-oxopyrimidine (R04639, EC 3.5.4.16). Catalysed by GTP cyclohydrolase IA: gch2, gch1.
5. 7,8-Dihydroneopterin 3'-triphosphate <=> 6-Pyruvoyltetrahydropterin. 7,8-Dihydroneopterin 3'-triphosphate <=> 6-Pyruvoyltetrahydropterin + Triphosphate (R04286, EC 4.2.3.12). Catalysed by 6-pyruvoyltetrahydropterin/6-carboxytetrahydropterin synthase: pts (119423339).
6. 6-Pyruvoyltetrahydropterin <=> Tetrahydrobiopterin. Tetrahydrobiopterin + 2 NADP+ <=> 6-Pyruvoyltetrahydropterin + 2 NADPH + 2 H+ (R08208, EC 1.1.1.153). Catalysed by sepiapterin reductase: spra (119424962).

Pyrimidine deoxyribonucleotide biosynthesis, UDP => dTTP (module M00938, complete in this genome):
1. UDP <=> dUDP. Reaction R02018 (119410628, 119420142, 119418674, 119418677, rrm2b), as in step 7 of module M00053.
2. dUDP <=> dUTP. Reaction R02331 (nme6, 119421826, nme3, nme4, 119424232, nme7, ak9), as in step 8 of module M00053.
3. dUTP <=> dUMP. dUTP + H2O <=> dUMP + Diphosphate (R02100, EC 3.6.1.23). Catalysed by dUTP diphosphatase: 119408293, dut (119429471).
4. dUMP <=> dTMP. dUMP + 5,10-Methylenetetrahydrofolate <=> Dihydrofolate + dTMP (R02101, EC 2.1.1.45). Catalysed by thymidylate synthase: tyms (119426761).
5. dTMP <=> dTDP. ATP + dTMP <=> ADP + dTDP (R02094, EC 2.7.4.9). Catalysed by dTMP kinase: dtymk (119430818).
6. dTDP <=> dTTP. ATP + dTDP <=> ADP + dTTP (R02093, EC 2.7.4.6). Catalysed by nucleoside-diphosphate kinase: nme6, 119421826, nme3, nme4, 119424232, nme7; adenylate/nucleoside-diphosphate kinase: ak9.

CMP-Neu5Ac/Neu5Gc biosynthesis, animals, UDP-GlcNAc => CMP-Neu5Ac => CMP-Neu5Gc (module M00955, complete in this genome):
1. UDP-N-acetyl-alpha-D-glucosamine <=> N-Acetyl-D-mannosamine. UDP-N-acetyl-alpha-D-glucosamine + H2O <=> N-Acetyl-D-mannosamine + UDP (R00414, EC 3.2.1.183). Catalysed by bifunctional UDP-N-acetylglucosamine 2-epimerase / N-acetylmannosamine kinase: gne (119422385).
2. N-Acetyl-D-mannosamine <=> N-Acetyl-D-mannosamine 6-phosphate. ATP + N-Acetyl-D-mannosamine <=> ADP + N-Acetyl-D-mannosamine 6-phosphate (R02705, EC 2.7.1.60). Catalysed by bifunctional UDP-N-acetylglucosamine 2-epimerase / N-acetylmannosamine kinase: gne.
3. N-Acetyl-D-mannosamine 6-phosphate <=> N-Acetylneuraminate 9-phosphate. N-Acetylneuraminate 9-phosphate + Orthophosphate <=> N-Acetyl-D-mannosamine 6-phosphate + Phosphoenolpyruvate + H2O (R04435, EC 2.5.1.56, 2.5.1.57). Catalysed by sialic acid synthase: 119422378, 119422379.
4. N-Acetylneuraminate 9-phosphate <=> N-Acetylneuraminate. N-Acetylneuraminate 9-phosphate + H2O <=> N-Acetylneuraminate + Orthophosphate (R01805, EC 3.1.3.29). Catalysed by N-acylneuraminate-9-phosphatase: 119410815.
5. N-Acetylneuraminate <=> CMP-N-acetylneuraminate. CTP + N-Acetylneuraminate <=> Diphosphate + CMP-N-acetylneuraminate (R01117, EC 2.7.7.43). Catalysed by N-acylneuraminate/3-deoxy-D-glycero-D-galacto-nononate cytidylyltransferase: 119411792, 119411887.
6. CMP-N-acetylneuraminate <=> CMP-N-glycoloylneuraminate. CMP-N-acetylneuraminate + 2 Ferrocytochrome b5 + Oxygen + 2 H+ <=> CMP-N-glycoloylneuraminate + 2 Ferricytochrome b5 + H2O (R01115, EC 1.14.18.2). Catalysed by CMP-N-acetylneuraminate monooxygenase: cmah (119428047).

C19-Steroid hormone biosynthesis, pregnenolone => testosterone => dihydrotestosterone (module M00976, complete in this genome):
1. Pregnenolone <=> 17alpha-Hydroxypregnenolone. Reaction R03783 (119417878, cyp17a1), as in step 1 of module M00110.
2. 17alpha-Hydroxypregnenolone <=> Dehydroepiandrosterone. Reaction R08517 (119417878, cyp17a1), as in step 2 of module M00110.
3. Dehydroepiandrosterone <=> Androstenedione. Reaction R01837 (hsd3b1), as in step 3 of module M00110.
4. Androstenedione <=> Testosterone. Testosterone + NAD+ <=> Androstenedione + NADH + H+ (R01836, EC 1.1.1.239). Catalysed by 17beta-estradiol 17-dehydrogenase / 3alpha(17beta)-hydroxysteroid dehydrogenase (NAD+) / 3-oxoacyl-[acyl-carrier protein] reductase alpha subunit: hsd17b8 (119425569). Alternatively: Testosterone + NADP+ <=> Androstenedione + NADPH + H+ (R01838, EC 1.1.1.64). Catalysed by testosterone 17beta-dehydrogenase (NADP+): hsd17b3 (119413044).
5. Testosterone <=> Dihydrotestosterone. Dihydrotestosterone + NADP+ <=> Testosterone + NADPH + H+ (R02497, EC 1.3.1.22). Catalysed by 3-oxo-5-alpha-steroid 4-dehydrogenase 2: srd5a2b (119417692), srd5a2a (119422747); 3-oxo-5-alpha-steroid 4-dehydrogenase 3 / polyprenol reductase: srd5a3 (119407566).

C21-Steroid hormone biosynthesis, progesterone => cortisol/cortisone (module M00109, complete in this genome):
1. Progesterone <=> 17alpha-Hydroxyprogesterone. Progesterone + [Reduced NADPH---hemoprotein reductase] + Oxygen <=> 17alpha-Hydroxyprogesterone + [Oxidized NADPH---hemoprotein reductase] + H2O (R02211, EC 1.14.14.19). Catalysed by steroid 17alpha-monooxygenase / 17alpha-hydroxyprogesterone deacetylase: 119417878, cyp17a1.
2. 17alpha-Hydroxyprogesterone <=> 11-Deoxycortisol. 17alpha-Hydroxyprogesterone + [Reduced NADPH---hemoprotein reductase] + Oxygen <=> 11-Deoxycortisol + [Oxidized NADPH---hemoprotein reductase] + H2O (R03326, EC 1.14.14.16). Catalysed by steroid 21-monooxygenase: cyp21a2 (119410123).
3. 11-Deoxycortisol <=> Cortisol. 11-Deoxycortisol + 2 Reduced ferredoxin + Oxygen + 2 H+ <=> Cortisol + 2 Oxidized ferredoxin + H2O (R02843, EC 1.14.15.4). Catalysed by steroid 11beta-monooxygenase: 119410002.
4. Cortisol <=> Cortisone. Cortisol + NAD+ <=> Cortisone + NADH + H+ (R02834, EC 1.1.1.-). Catalysed by corticosteroid 11-beta-dehydrogenase isozyme 2: 119430299. Alternatively: Cortisol + NADP+ <=> Cortisone + NADPH + H+ (R02836, EC 1.1.1.146). Catalysed by corticosteroid 11-beta-dehydrogenase isozyme 1: hsd11b1la (119407454), 119430717.

Urea cycle (module M00029, complete in this genome):
1. Ammonia <=> Carbamoyl phosphate. 2 ATP + Ammonia + CO2 + H2O <=> 2 ADP + Orthophosphate + Carbamoyl phosphate (R00149, EC 6.3.4.16). Catalysed by carbamoyl-phosphate synthase (ammonia): cps1 (119418844).
2. Carbamoyl phosphate + L-Ornithine <=> L-Citrulline. Carbamoyl phosphate + L-Ornithine <=> Orthophosphate + L-Citrulline (R01398, EC 2.1.3.3). Catalysed by ornithine carbamoyltransferase: otc (119419212).
3. L-Citrulline + L-Aspartate <=> N-(L-Arginino)succinate. ATP + L-Citrulline + L-Aspartate <=> AMP + Diphosphate + N-(L-Arginino)succinate (R01954, EC 6.3.4.5). Catalysed by argininosuccinate synthase: ass1 (119424524).
4. N-(L-Arginino)succinate <=> L-Arginine + Fumarate. N-(L-Arginino)succinate <=> Fumarate + L-Arginine (R01086, EC 4.3.2.1). Catalysed by argininosuccinate lyase: asl (119419961).
5. L-Arginine <=> L-Ornithine + Urea. L-Arginine + H2O <=> L-Ornithine + Urea (R00551, EC 3.5.3.1). Catalysed by arginase: arg1 (119424224), arg2 (119427469).

Guanine ribonucleotide biosynthesis, IMP => GDP,GTP (module M00050, complete in this genome):
1. IMP <=> Xanthosine 5'-phosphate. IMP + NAD+ + H2O <=> Xanthosine 5'-phosphate + NADH + H+ (R01130, EC 1.1.1.205). Catalysed by IMP dehydrogenase: impdh1a (119415684), impdh2 (119417697), impdh1b (119428212).
2. Xanthosine 5'-phosphate <=> GMP. ATP + Xanthosine 5'-phosphate + Ammonia <=> AMP + Diphosphate + GMP (R01230, EC 6.3.5.2). Catalysed by GMP synthase (glutamine-hydrolysing): gmps (119411129). Alternatively: ATP + Xanthosine 5'-phosphate + L-Glutamine + H2O <=> AMP + Diphosphate + GMP + L-Glutamate (R01231, EC 6.3.5.2). Catalysed by GMP synthase (glutamine-hydrolysing): gmps.
3. GMP <=> GDP. ATP + GMP <=> ADP + GDP (R00332, EC 2.7.4.8). Catalysed by guanylate kinase: guk1b (119407804), guk1a (119415169).
4. GDP <=> GTP. ATP + GDP <=> ADP + GTP (R00330, EC 2.7.4.6). Catalysed by nucleoside-diphosphate kinase: nme6, 119421826, nme3, nme4, 119424232, nme7; adenylate/nucleoside-diphosphate kinase: ak9.

Pyrimidine ribonucleotide biosynthesis, UMP => UDP/UTP,CDP/CTP (module M00052, complete in this genome):
1. UMP <=> UDP. ATP + UMP <=> ADP + UDP (R00158, EC 2.7.4.14). Catalysed by UMP-CMP kinase: cmpk1 (119414534); UMP-CMP kinase 2, mitochondrial: cmpk2 (119427284).
2. UDP <=> UTP. ATP + UDP <=> ADP + UTP (R00156, EC 2.7.4.6). Catalysed by nucleoside-diphosphate kinase: nme6, 119421826, nme3, nme4, 119424232, nme7; adenylate/nucleoside-diphosphate kinase: ak9.
3. UTP <=> CTP. ATP + UTP + Ammonia <=> ADP + Orthophosphate + CTP (R00571, EC 6.3.4.2). Catalysed by CTP synthase: 119409288, ctps1a (119425660). Alternatively: ATP + UTP + L-Glutamine + H2O <=> ADP + Orthophosphate + CTP + L-Glutamate (R00573, EC 6.3.4.2). Catalysed by CTP synthase: 119409288, ctps1a.
4. CTP <=> CDP. ATP + CDP <=> ADP + CTP (R00570, EC 2.7.4.6). Catalysed by nucleoside-diphosphate kinase: nme6, 119421826, nme3, nme4, 119424232, nme7; adenylate/nucleoside-diphosphate kinase: ak9.

C1-unit interconversion, eukaryotes (module M00141, complete in this genome):
1. Tetrahydrofolate <=> 5,10-Methylenetetrahydrofolate. 5,10-Methylenetetrahydrofolate + Glycine + H2O <=> Tetrahydrofolate + L-Serine (R00945, EC 2.1.2.1). Catalysed by glycine hydroxymethyltransferase: shmt2 (119412425), 119421092, 119422114.
2. 5,10-Methylenetetrahydrofolate <=> 5,10-Methenyltetrahydrofolate. 5,10-Methylenetetrahydrofolate + NADP+ <=> 5,10-Methenyltetrahydrofolate + NADPH (R01220, EC 1.5.1.5). Catalysed by methylenetetrahydrofolate dehydrogenase (NADP+) / methenyltetrahydrofolate cyclohydrolase / formyltetrahydrofolate synthetase: mthfd1b (119427404). Alternatively: 5,10-Methylenetetrahydrofolate + NAD+ <=> 5,10-Methenyltetrahydrofolate + NADH (R01218, EC 1.5.1.15). Catalysed by methylenetetrahydrofolate dehydrogenase(NAD+) / 5,10-methenyltetrahydrofolate cyclohydrolase: mthfd2 (119413347), mthfd2l (119413862).
3. 5,10-Methenyltetrahydrofolate <=> 10-Formyltetrahydrofolate. 5,10-Methenyltetrahydrofolate + H2O <=> 10-Formyltetrahydrofolate + H+ (R01655, EC 3.5.4.9). Catalysed by methylenetetrahydrofolate dehydrogenase (NADP+) / methenyltetrahydrofolate cyclohydrolase / formyltetrahydrofolate synthetase: mthfd1b; methylenetetrahydrofolate dehydrogenase(NAD+) / 5,10-methenyltetrahydrofolate cyclohydrolase: mthfd2, mthfd2l.
4. 10-Formyltetrahydrofolate <=> Tetrahydrofolate. Tetrahydrofolate + Formate + ATP <=> ADP + Orthophosphate + 10-Formyltetrahydrofolate (R00943, EC 6.3.4.3). Catalysed by methylenetetrahydrofolate dehydrogenase (NADP+) / methenyltetrahydrofolate cyclohydrolase / formyltetrahydrofolate synthetase: mthfd1b; monofunctional C1-tetrahydrofolate synthase, mitochondrial: mthfd1l (119418227).

Catecholamine biosynthesis, tyrosine => dopamine => noradrenaline => adrenaline (module M00042, complete in this genome):
1. L-Tyrosine <=> 3,4-Dihydroxy-L-phenylalanine. L-Tyrosine + Oxygen <=> 3,4-Dihydroxy-L-phenylalanine + H2O (R00731, EC 1.14.18.1). Catalysed by tyrosinase: tyr (119411088), 119420008. Alternatively: Tetrahydrobiopterin + L-Tyrosine + Oxygen <=> 3,4-Dihydroxy-L-phenylalanine + Dihydrobiopterin + H2O (R01815, EC 1.14.16.2). Catalysed by tyrosine 3-monooxygenase: th (119415586).
2. 3,4-Dihydroxy-L-phenylalanine <=> Dopamine. 3,4-Dihydroxy-L-phenylalanine <=> Dopamine + CO2 (R02080, EC 4.1.1.28). Catalysed by aromatic-L-amino-acid/L-tryptophan decarboxylase: ddc (119409515).
3. Dopamine <=> L-Noradrenaline. Dopamine + 2 Ascorbate + Oxygen <=> L-Noradrenaline + 2 Monodehydroascorbate + H2O (R02535, EC 1.14.17.1). Catalysed by dopamine beta-monooxygenase: dbh (119424449), 119429221.
4. L-Noradrenaline <=> L-Adrenaline. S-Adenosyl-L-methionine + L-Noradrenaline <=> S-Adenosyl-L-homocysteine + L-Adrenaline (R02533, EC 2.1.1.28). Catalysed by phenylethanolamine N-methyltransferase: 119423675.

Pentose phosphate pathway, oxidative phase, glucose-6P => ribulose-5P (module M00006, complete in this genome):
1. beta-D-Glucose 6-phosphate <=> D-Glucono-1,5-lactone 6-phosphate. beta-D-Glucose 6-phosphate + NADP+ <=> D-Glucono-1,5-lactone 6-phosphate + NADPH + H+ (R02736, EC 1.1.1.363, 1.1.1.49). Catalysed by glucose-6-phosphate 1-dehydrogenase: g6pd (119416661), 119416923; hexose-6-phosphate dehydrogenase: h6pd (119412372). Alternatively: beta-D-Glucose 6-phosphate + NAD+ <=> D-Glucono-1,5-lactone 6-phosphate + NADH + H+ (R10907, EC 1.1.1.363). Catalysed by glucose-6-phosphate 1-dehydrogenase: g6pd, 119416923.
2. D-Glucono-1,5-lactone 6-phosphate <=> 6-Phospho-D-gluconate. D-Glucono-1,5-lactone 6-phosphate + H2O <=> 6-Phospho-D-gluconate (R02035, EC 3.1.1.31). Catalysed by 6-phosphogluconolactonase: pgls (119421727); hexose-6-phosphate dehydrogenase: h6pd.
3. 6-Phospho-D-gluconate <=> D-Ribulose 5-phosphate. 6-Phospho-D-gluconate + NADP+ <=> D-Ribulose 5-phosphate + CO2 + NADPH + H+ (R01528, EC 1.1.1.44). Catalysed by 6-phosphogluconate dehydrogenase: pgd (119417659). Alternatively: 6-Phospho-D-gluconate + NAD+ <=> D-Ribulose 5-phosphate + CO2 + NADH + H+ (R10221, EC 1.1.1.343). Catalysed by 6-phosphogluconate dehydrogenase: pgd.

Coenzyme A biosynthesis, pantothenate => CoA (module M00120, complete in this genome):
1. Pantothenate <=> D-4'-Phosphopantothenate. ATP + Pantothenate <=> ADP + D-4'-Phosphopantothenate (R03018, EC 2.7.1.33). Catalysed by type II pantothenate kinase: pank1a (119413237).
2. D-4'-Phosphopantothenate <=> (R)-4'-Phosphopantothenoyl-L-cysteine. ATP + D-4'-Phosphopantothenate + L-Cysteine <=> AMP + Diphosphate + (R)-4'-Phosphopantothenoyl-L-cysteine (R04230, EC 6.3.2.51). Catalysed by phosphopantothenate---cysteine ligase (ATP): ppcs (119412391).
3. (R)-4'-Phosphopantothenoyl-L-cysteine <=> Pantetheine 4'-phosphate. (R)-4'-Phosphopantothenoyl-L-cysteine <=> Pantetheine 4'-phosphate + CO2 (R03269, EC 4.1.1.36). Catalysed by phosphopantothenoylcysteine decarboxylase: ppcdc (119415765).
4. Pantetheine 4'-phosphate <=> Dephospho-CoA. ATP + Pantetheine 4'-phosphate <=> Diphosphate + Dephospho-CoA (R03035, EC 2.7.7.3). Catalysed by phosphopantetheine adenylyltransferase / dephospho-CoA kinase: coasy (119424014).
5. Dephospho-CoA <=> CoA. ATP + Dephospho-CoA <=> ADP + CoA (R00130, EC 2.7.1.24). Catalysed by dephospho-CoA kinase: dcakd (119423679); phosphopantetheine adenylyltransferase / dephospho-CoA kinase: coasy.

Sphingosine biosynthesis (module M00099, complete in this genome):
1. Palmitoyl-CoA <=> 3-Dehydrosphinganine. Palmitoyl-CoA + L-Serine <=> 3-Dehydrosphinganine + CoA + CO2 (R01281, EC 2.3.1.50). Catalysed by serine palmitoyltransferase: sptlc3 (119417721), 119418452, sptlc1 (119424391), 119427762.
2. 3-Dehydrosphinganine <=> Sphinganine. Sphinganine + NADP+ <=> 3-Dehydrosphinganine + NADPH + H+ (R02978, EC 1.1.1.102). Catalysed by 3-dehydrosphinganine reductase: kdsr (119415071).
3. Sphinganine <=> Dihydroceramide. Acyl-CoA + Sphinganine <=> CoA + Dihydroceramide (R06517, EC 2.3.1.291, 2.3.1.297, 2.3.1.298, 2.3.1.299). Catalysed by sphingoid base N-stearoyltransferase: cers1 (119407819); sphingoid base N-palmitoyltransferase: cers5 (119411855), 119416757, cers6 (119419127); very-long-chain ceramide synthase: 119407809, cers2b (119410008), 119414647, cers2a (119425225); very-long-chain ceramide synthase / ultra-long-chain ceramide synthase: cers3b (119416282), cers3a (119429828).
4. Dihydroceramide <=> N-Acylsphingosine. Dihydroceramide + 2 Ferrocytochrome b5 + Oxygen + 2 H+ <=> N-Acylsphingosine + 2 Ferricytochrome b5 + 2 H2O (R06519, EC 1.14.19.17). Catalysed by sphingolipid 4-desaturase/C4-monooxygenase: degs1 (119420729), degs2 (119427322).
5. N-Acylsphingosine <=> Sphingosine. N-Acylsphingosine + H2O <=> Fatty acid + Sphingosine (R01494, EC 3.5.1.23). Catalysed by alkaline ceramidase: acer2 (119408075), acer1 (119430567); acid ceramidase: asah1b (119423059); neutral ceramidase: asah2 (119423872).

N-glycan precursor trimming (module M00073, complete in this genome):
1. (Glc)3 (GlcNAc)2 (Man)9 (Asn)1 <=> (Glc)2 (GlcNAc)2 (Man)9 (Asn)1. H2O + G00009 <=> beta-D-Glucose + G00171 (R05979, EC 3.2.1.106). Catalysed by mannosyl-oligosaccharide glucosidase: mogs (119408050).
2. (Glc)2 (GlcNAc)2 (Man)9 (Asn)1 <=> (Glc)1 (GlcNAc)2 (Man)9 (Asn)1. H2O + G00171 <=> D-Glucose + G00010 (R05980, EC 3.2.1.207). Catalysed by mannosyl-oligosaccharide alpha-1,3-glucosidase: ganabb (119408428).
3. (Glc)1 (GlcNAc)2 (Man)9 (Asn)1 <=> (GlcNAc)2 (Man)9 (Asn)1. H2O + G00010 <=> D-Glucose + G00011 (R05981, EC 3.2.1.207). Catalysed by mannosyl-oligosaccharide alpha-1,3-glucosidase: ganabb.
4. (GlcNAc)2 (Man)9 (Asn)1 <=> (GlcNAc)2 (Man)8 (Asn)1. H2O + G00011 <=> D-Mannose + G10694 (R06722, EC 3.2.1.209). Catalysed by endoplasmic reticulum Man9GlcNAc2 1,2-alpha-mannosidase: man1b1a (119424279).
5. (GlcNAc)2 (Man)8 (Asn)1 <=> (GlcNAc)2 (Man)5 (Asn)1. G10694 + 3 H2O <=> G00012 + 3 D-Mannose (R12479, EC 3.2.1.113). Catalysed by mannosyl-oligosaccharide alpha-1,2-mannosidase: 119409666, man1a1 (119418627), man1a2 (119419734).

Keratan sulfate degradation (module M00079, complete in this genome):
1. Keratan sulfate <=> (Gal)2 (GlcNAc)2 (S)3. Reaction R07805. No gene is listed for this step.
2. (Gal)2 (GlcNAc)2 (S)3 <=> (Gal)2 (GlcNAc)2 (S)2. G01945 + H2O <=> G01977 + Sulfate (R07806, EC 3.1.6.4). Catalysed by N-acetylgalactosamine-6-sulfatase: galns (119428716).
3. (Gal)2 (GlcNAc)2 (S)2 <=> (Gal)1 (GlcNAc)2 (S)2. G01977 + H2O <=> G13073 + D-Galactose (R07807, EC 3.2.1.23). Catalysed by beta-galactosidase: 119407489.
4. (Gal)1 (GlcNAc)2 (S)2 <=> (Gal)1 (GlcNAc)2 (S)1. G13073 + H2O <=> G13074 + Sulfate (R07808, EC 3.1.6.14). Catalysed by N-acetylglucosamine-6-sulfatase: gnsb (119425134), gnsa (119428271).
5. (Gal)1 (GlcNAc)2 (S)1 <=> (Gal)1 (GlcNAc)1 (S)1. G13074 + H2O <=> G01391 + N-Acetyl-D-glucosamine (R07809, EC 3.2.1.52). Catalysed by hexosaminidase: hexa (119415763), 119424982.
- Alternative to steps 4-5: (Gal)1 (GlcNAc)2 (S)2 <=> (Gal)1 (GlcNAc)1 (S)1. G13073 + H2O <=> G01391 + N-Acetyl-D-glucosamine 6-sulfate (R07810, EC 3.2.1.52). Catalysed by hexosaminidase: hexa, 119424982.

Molybdenum cofactor biosynthesis, GTP => molybdenum cofactor (module M00880, complete in this genome):
1. GTP <=> (8S)-3',8-Cyclo-7,8-dihydroguanosine 5'-triphosphate. GTP + S-Adenosyl-L-methionine + Reduced acceptor <=> (8S)-3',8-Cyclo-7,8-dihydroguanosine 5'-triphosphate + 5'-Deoxyadenosine + L-Methionine + Acceptor (R09394, EC 4.1.99.22). Catalysed by GTP 3',8-cyclase / cyclic pyranopterin monophosphate synthase: 119427492, 119427493.
2. (8S)-3',8-Cyclo-7,8-dihydroguanosine 5'-triphosphate <=> Precursor Z. (8S)-3',8-Cyclo-7,8-dihydroguanosine 5'-triphosphate + H2O <=> Precursor Z + Diphosphate (R11372, EC 4.6.1.17). Catalysed by GTP 3',8-cyclase / cyclic pyranopterin monophosphate synthase: 119427492, 119427493.
3. Precursor Z <=> Molybdopterin. Precursor Z + 2 Thiocarboxy-[sulfur-carrier protein] <=> Molybdopterin + 2 Sulfur-carrier protein (R09395, EC 2.8.1.12). Catalysed by molybdopterin synthase catalytic subunit: 119424366.
4. Molybdopterin <=> Adenylated molybdopterin. ATP + Molybdopterin <=> Diphosphate + Adenylated molybdopterin (R09726, EC 2.7.7.75). Catalysed by gephyrin: gphnb (119418587), gphna (119427355).
5. Adenylated molybdopterin <=> Molybdoenzyme molybdenum cofactor. Adenylated molybdopterin + Molybdate <=> Molybdoenzyme molybdenum cofactor + AMP + H2O (R09735, EC 2.10.1.1). Catalysed by gephyrin: gphnb, gphna.

Guanine ribonucleotide degradation, GMP => Urate (module M00959, complete in this genome):
1. GMP <=> Guanosine. GMP + H2O <=> Guanosine + Orthophosphate (R01227, EC 3.1.3.5). Catalysed by 5'-nucleotidase: nt5c2a, nt5c1bb, nt5c2b, 119423337, nt5c2l1, nt5c1aa, 119427898; 5'-nucleotidase: nt5e.
2. Guanosine <=> Guanine. Guanosine + Orthophosphate <=> Guanine + alpha-D-Ribose 1-phosphate (R02147, EC 2.4.2.1). Catalysed by purine-nucleoside phosphorylase: pnp4b, pnp4a, pnp5b, pnp6, pnp5a; purine-nucleoside/S-methyl-5'-thioadenosine phosphorylase / adenosine deaminase: lacc1.
3. Guanine <=> Xanthine. Guanine + H2O <=> Xanthine + Ammonia (R01676, EC 3.5.4.3). Catalysed by guanine deaminase: gda (119413462).
4. Xanthine <=> Urate. Reaction R02103 (xdh), as in step 7 of module M00958. Alternatively: Reaction R02107 (xdh), as in step 7 of module M00958.

Thyroid hormone biosynthesis, tyrosine => triiodothyronine/thyroxine (module M00043, complete in this genome):
1. L-Tyrosine <=> 3-Iodo-L-tyrosine. Hydroiodic acid + 3-Iodo-L-tyrosine <=> Iodine + L-Tyrosine (R03539, EC 1.11.1.8). Catalysed by thyroid peroxidase: epx (119416466), tpo (119427722).
2. 3-Iodo-L-tyrosine <=> 3,5-Diiodo-L-tyrosine. Hydroiodic acid + 3,5-Diiodo-L-tyrosine <=> 3-Iodo-L-tyrosine + Iodine (R03973, EC 1.11.1.8). Catalysed by thyroid peroxidase: epx, tpo.
3. 3,5-Diiodo-L-tyrosine <=> Triiodothyronine. 3-Iodo-L-tyrosine + 3,5-Diiodo-L-tyrosine + Hydrogen peroxide <=> Triiodothyronine + Dehydroalanine + 2 H2O (R03953, EC 1.11.1.8). Catalysed by thyroid peroxidase: epx, tpo.
4. From the product of step 2: 3,5-Diiodo-L-tyrosine <=> Thyroxine. 2 3,5-Diiodo-L-tyrosine + Hydrogen peroxide <=> Thyroxine + Dehydroalanine + 2 H2O (R03208, EC 1.11.1.8). Catalysed by thyroid peroxidase: epx, tpo.

Methionine degradation (module M00035, complete in this genome):
1. L-Methionine <=> S-Adenosyl-L-methionine. Reaction R00177 (mat2ab, mat1a, mat2b, mat2aa), as in step 1 of module M00034.
2. S-Adenosyl-L-methionine <=> S-Adenosyl-L-homocysteine. S-Adenosyl-L-methionine + DNA cytosine <=> S-Adenosyl-L-homocysteine + 5-Methylcytosine in DNA (R04858, EC 2.1.1.37). Catalysed by DNA (cytosine-5)-methyltransferase 1: dnmt1 (119421038); DNA (cytosine-5)-methyltransferase 3: 119418616, dnmt3ab (119427585).
3. S-Adenosyl-L-homocysteine <=> L-Homocysteine. S-Adenosyl-L-homocysteine + H2O <=> Adenosine + L-Homocysteine (R00192, EC 3.13.2.1). Catalysed by adenosylhomocysteinase: ahcy (119412062), 119412510, 119415647, ahcyl1 (119417642), 119428154.
4. L-Serine + L-Homocysteine <=> L-Cystathionine. L-Serine + L-Homocysteine <=> L-Cystathionine + H2O (R01290, EC 4.2.1.22). Catalysed by cystathionine beta-synthase: cbsb (119419671), 119428945.

Adenine ribonucleotide biosynthesis, IMP => ADP,ATP (module M00049, complete in this genome):
1. IMP <=> N6-(1,2-Dicarboxyethyl)-AMP. GTP + IMP + L-Aspartate <=> GDP + Orthophosphate + N6-(1,2-Dicarboxyethyl)-AMP (R01135, EC 6.3.4.4). Catalysed by adenylosuccinate synthase: adss2 (119418649), 119420095, 119420273, adss1 (119427631).
2. N6-(1,2-Dicarboxyethyl)-AMP <=> AMP. N6-(1,2-Dicarboxyethyl)-AMP <=> Fumarate + AMP (R01083, EC 4.3.2.2). Catalysed by adenylosuccinate lyase: adsl.
3. AMP => ADP. ATP + AMP <=> 2 ADP (R00127, EC 2.7.4.3). Catalysed by adenylate kinase: ak4 (119407708), ak8 (119413749), ak5 (119414769), 119418333, ak1 (119424965), ak2 (119425911), ak7b (119427905); adenylate kinase: ak6 (119413591); adenylate/nucleoside-diphosphate kinase: ak9. Alternatively: Nucleoside triphosphate + AMP <=> NDP + ADP (R00333, EC 2.7.4.10). Catalysed by nucleoside-triphosphate--adenylate kinase: ak3 (119425139).
4. ADP <=> ATP. ATP + NDP <=> ADP + Nucleoside triphosphate (R00331, EC 2.7.4.6). Catalysed by nucleoside-diphosphate kinase: nme6, 119421826, nme3, nme4, 119424232, nme7; adenylate/nucleoside-diphosphate kinase: ak9.

Inositol phosphate metabolism, PI=> PIP2 => Ins(1,4,5)P3 => Ins(1,3,4,5)P4 (module M00130, complete in this genome):
1. 1-Phosphatidyl-D-myo-inositol <=> 1-Phosphatidyl-1D-myo-inositol 4-phosphate. ATP + 1-Phosphatidyl-D-myo-inositol <=> ADP + 1-Phosphatidyl-1D-myo-inositol 4-phosphate (R03361, EC 2.7.1.67). Catalysed by phosphatidylinositol 4-kinase A: pi4kab (119413027), pi4kaa (119424675); phosphatidylinositol 4-kinase type 2: pi4k2b (119422674), pi4k2a (119423094); phosphatidylinositol 4-kinase B: pi4kb (119409212), 119425735.
2. 1-Phosphatidyl-1D-myo-inositol 4-phosphate <=> 1-Phosphatidyl-D-myo-inositol 4,5-bisphosphate. ATP + 1-Phosphatidyl-1D-myo-inositol 4-phosphate <=> ADP + 1-Phosphatidyl-D-myo-inositol 4,5-bisphosphate (R03469, EC 2.7.1.68). Catalysed by 1-phosphatidylinositol-4-phosphate 5-kinase: pip5k1ca (119407984), 119409404, pip5k1bb (119413979), 119414634, pip5k1ba (119424993), 119425600.
3. 1-Phosphatidyl-D-myo-inositol 4,5-bisphosphate <=> D-myo-Inositol 1,4,5-trisphosphate. 1-Phosphatidyl-D-myo-inositol 4,5-bisphosphate + H2O <=> D-myo-Inositol 1,4,5-trisphosphate + 1,2-Diacyl-sn-glycerol (R03435, EC 3.1.4.11). Catalysed by phosphatidylinositol phospholipase C, gamma-1: plcg1 (119417581), 119430403; phosphatidylinositol phospholipase C, delta: 119414959, plcd4b (119419004), plcd3a (119421872), 119423672, plcd1a (119426483), plcd4a (119428714); phosphatidylinositol phospholipase C, beta: plcb3 (119409287), 119413479, 119418479, plcb2 (119427438); phosphatidylinositol phospholipase C, gamma-2: plcg2 (119415540); phosphatidylinositol phospholipase C, epsilon: plce1 (119423995); phosphatidylinositol phospholipase C, zeta: 119415813; phosphatidylinositol phospholipase C, eta: plch1 (119410680), plch2b (119412769), 119417353.
4. D-myo-Inositol 1,4,5-trisphosphate <=> 1D-myo-Inositol 1,3,4,5-tetrakisphosphate. ATP + D-myo-Inositol 1,4,5-trisphosphate <=> ADP + 1D-myo-Inositol 1,3,4,5-tetrakisphosphate (R03433, EC 2.7.1.127). Catalysed by 1D-myo-inositol-triphosphate 3-kinase: itpkcb (119410883), itpkb (119418121), itpka (119426938).

Inositol phosphate metabolism, Ins(1,3,4,5)P4 => Ins(1,3,4)P3 => myo-inositol (module M00131, complete in this genome):
1. 1D-myo-Inositol 1,3,4,5-tetrakisphosphate <=> 1D-myo-Inositol 1,3,4-trisphosphate. 1D-myo-Inositol 1,3,4,5-tetrakisphosphate + H2O <=> 1D-myo-Inositol 1,3,4-trisphosphate + Orthophosphate (R03430, EC 3.1.3.56). Catalysed by inositol polyphosphate 5-phosphatase INPP5A: inpp5l (119414009); inositol polyphosphate 5-phosphatase INPP5J/K: inpp5ka (119411494), inpp5jb (119413072), inpp5kb (119420022), inpp5ja (119424544).
2. 1D-myo-Inositol 1,3,4-trisphosphate <=> D-myo-Inositol 3,4-bisphosphate. 1D-myo-Inositol 1,3,4-trisphosphate + H2O <=> D-myo-Inositol 3,4-bisphosphate + Orthophosphate (R03427, EC 3.1.3.57). Catalysed by inositol polyphosphate 1-phosphatase: inpp1 (119411958).
3. D-myo-Inositol 3,4-bisphosphate <=> 1D-myo-Inositol 3-phosphate. D-myo-Inositol 3,4-bisphosphate + H2O <=> 1D-myo-Inositol 3-phosphate + Orthophosphate (R04372, EC 3.1.3.66). Catalysed by inositol polyphosphate-4-phosphatase: inpp4aa (119419236), 119428787.
4. 1D-myo-Inositol 3-phosphate <=> myo-Inositol. 1D-myo-Inositol 3-phosphate + H2O <=> myo-Inositol + Orthophosphate (R01187, EC 3.1.3.25). Catalysed by myo-inositol-1(or 4)-monophosphatase: 119414839, impa2 (119426678).

Glycosaminoglycan biosynthesis, linkage tetrasaccharide (module M00057, complete in this genome):
1. [Protein]-L-serine <=> (Xyl)1 (Ser)1. UDP-D-xylose + [Protein]-L-serine <=> UDP + G00154 (R05925, EC 2.4.2.26). Catalysed by protein xylosyltransferase: 119421053, xylt2 (119422187), xylt1 (119422342).
2. (Xyl)1 (Ser)1 <=> (Gal)1 (Xyl)1 (Ser)1. UDP-D-galactose + G00154 <=> UDP + G00155 (R05926, EC 2.4.1.133). Catalysed by xylosylprotein 4-beta-galactosyltransferase: b4galt7 (119408831).
3. (Gal)1 (Xyl)1 (Ser)1 <=> (Gal)2 (Xyl)1 (Ser)1. UDP-D-galactose + G00155 <=> UDP + G00156 (R05927, EC 2.4.1.134). Catalysed by galactosylxylosylprotein 3-beta-galactosyltransferase: b3galt6 (119411667).
4. (Gal)2 (Xyl)1 (Ser)1 <=> (Gal)2 (GlcA)1 (Xyl)1 (Ser)1. UDP-D-glucuronate + G00156 <=> UDP + G00157 (R05928, EC 2.4.1.135). Catalysed by galactosylgalactosylxylosylprotein 3-beta-glucuronosyltransferase 3: b3gat3 (119416873).

Melatonin biosynthesis, animals, tryptophan => serotonin => melatonin (module M00037, complete in this genome):
1. L-Tryptophan <=> 5-Hydroxy-L-tryptophan. Tetrahydrobiopterin + L-Tryptophan + Oxygen <=> 5-Hydroxy-L-tryptophan + Dihydrobiopterin + H2O (R01814, EC 1.14.16.4). Catalysed by tryptophan 5-monooxygenase: tph1a (119415797), tph2 (119416121), 119423870.
2. 5-Hydroxy-L-tryptophan <=> Serotonin. 5-Hydroxy-L-tryptophan <=> Serotonin + CO2 (R02701, EC 4.1.1.28). Catalysed by aromatic-L-amino-acid/L-tryptophan decarboxylase: ddc.
3. Serotonin <=> N-Acetylserotonin. Acetyl-CoA + Serotonin <=> CoA + N-Acetylserotonin (R02911, EC 2.3.1.87). Catalysed by arylalkylamine N-acetyltransferase: aanat2 (119421791), 119422146, aanat1 (119423194).
4. N-Acetylserotonin <=> Melatonin. S-Adenosyl-L-methionine + N-Acetylserotonin <=> S-Adenosyl-L-homocysteine + Melatonin (R03130, EC 2.1.1.4). Catalysed by acetylserotonin O-methyltransferase: asmt (119419074), asmt2 (119427098).
